Pathway: One carbon pool by folate - Paenibacillus sp. lzh-N1
KEGG pathway plzh00670
Organism: Paenibacillus sp. lzh-N1 (Prokaryotes > Bacteria > Bacilli > Paenibacillus)
Projected from a reference pathway through KEGG orthologs, so not all of it need apply to this organism.
Only part of this genome's gene assignments is listed here.
Class: Metabolism > Metabolism of cofactors and vitamins

## Reactions
5-Methyltetrahydrofolate <=> Tetrahydrofolate. 5-Methyltetrahydrofolate + L-Homocysteine <=> Tetrahydrofolate + L-Methionine (R00946, EC 2.1.1.13). Catalysed by 5-methyltetrahydrofolate--homocysteine methyltransferase: metH (C0638_19370).
Tetrahydrofolate <=> 5,10-Methylenetetrahydrofolate. [Protein]-S8-aminomethyldihydrolipoyllysine + Tetrahydrofolate <=> Dihydrolipoylprotein + 5,10-Methylenetetrahydrofolate + Ammonia (R04125, EC 2.1.2.10). Catalysed by glycine cleavage system T protein (aminomethyltransferase): gcvT (C0638_14615).
5,10-Methenyltetrahydrofolate => Folinic acid. Folinic acid <=> 5,10-Methenyltetrahydrofolate + H2O (R02300, EC 2.1.2.10). Catalysed by glycine cleavage system T protein (aminomethyltransferase): gcvT.
10-Formyltetrahydrofolate => Tetrahydrofolate. 10-Formyltetrahydrofolate + H2O <=> Formate + Tetrahydrofolate (R00944, EC 3.5.1.10). Catalysed by formyltetrahydrofolate deformylase: purU (C0638_01120).
10-Formyltetrahydrofolate <=> Tetrahydrofolate. 10-Formyltetrahydrofolate + 1-(5'-Phosphoribosyl)-5-amino-4-imidazolecarboxamide <=> Tetrahydrofolate + 1-(5'-Phosphoribosyl)-5-formamido-4-imidazolecarboxamide (R04560, EC 2.1.2.3). Catalysed by phosphoribosylaminoimidazolecarboxamide formyltransferase / IMP cyclohydrolase: purH (C0638_03655).

## Other genes on the map
lpdA (C0638_18075): dihydrolipoyl dehydrogenase [K00382; EC 1.8.1.4]
lpdA (C0638_19545): dihydrolipoyl dehydrogenase [K00382; EC 1.8.1.4]
gcvH (C0638_14620): glycine cleavage system H protein [K02437]
